Butanoate metabolism in an organism or community that the file does not name
Subsystem of SRR9205966.asm1 (Gibbons-Lab/2021_microbiome_course_data), a genome-scale metabolic model of an organism or community that the file does not name. It holds 17 reactions and 12 genes.
The model file names no subsystems; reactions are grouped by the subsystem or pathway that their identifiers have in BiGG, VMH, KEGG or MetaCyc, so a group may be only a fragment of its pathway.

1. AAAN
   Acetaldehyde + Acetyl-CoA + H+ + NADH ⇌ S-acetoin + CoA + NAD+  (cytosol)
   Genes: k141_60_1

2. Alcohol dehydrogenase (butanol) NADP depnedent, EC 1.1.1.-, 1.1.1.1, 1.1.1.188, 1.1.1.2, 1.1.1.21
   Butanol + NADP+ → Butanal + H+ + NADPH  (cytosol)
   Genes: k141_55_27
   KEGG R03545; MetaNetX MNXR95729

3. Butanol synthase, EC 1.1.1.-
   Butanal + H+ + NADH ⇌ 1-Butanol + NAD+  (cytosol)
   Genes: k141_13_25 or k141_1_54 or k141_49_117 or k141_55_27
   Rhea 33199, 33200; KEGG R03544; MetaNetX MNXR95728

4. Butanol synthase (NADPH), EC 1.1.1.-, 1.1.1.1, 1.1.1.188, 1.1.1.2, 1.1.1.21
   Butanal + H+ + NADPH → 1-Butanol + NADP+  (cytosol)
   Genes: k141_1_54 or k141_55_27
   KEGG R03545; MetaNetX MNXR95729

5. 3-HYDROXYBUTYRATE-DEHYDROGENASE-RXN, EC 1.1.1.30
   (R)-3-Hydroxybutanoate + NAD+ ⇌ Acetoacetate + H+ + NADH  (cytosol)
   Genes: k141_13_25 or k141_42_165
   Rhea 20521, 20522; KEGG R01361; MetaNetX MNXR96232

6. Butyrate kinase, EC 2.7.2.7
   ATP + Butyrate (n-C4:0) ⇌ ADP + Butanoyl phosphate  (cytosol)
   Genes: k141_12_59
   MetaNetX MNXR96349

7. Phosphate butyryltransferase, EC 2.3.1.19
   Butanoyl-CoA + Phosphate ⇌ Butanoyl phosphate + CoA  (cytosol)
   Genes: k141_12_60
   Rhea 20892, 20893; KEGG R01174; MetaNetX MNXR102390

8. HCO3 equilibration reaction, EC 4.2.1.1
   CO2 + H2O ⇌ H+ + Bicarbonate  (cytosol)
   Genes: k141_73_62 (can also be spontaneous)
   Rhea 10748, 10749; KEGG R00132, R10092; MetaNetX MNXR100482

9. SSAH
   2 H+ + NADH + Succinic semialdehyde ⇌ 4-hydroxybutyrate + NAD+  (cytosol)

10. A4HBCT
   Acetyl-CoA + 4-hydroxybutyrate → 4-Hydroxybutanoyl-CoA + Acetate + H+  (cytosol)
   Genes: k141_51_4

11. 4-hydroxybutanoyl-CoA dehydratase
   4-Hydroxybutanoyl-CoA → H2O + Vinylacetyl-CoA  (cytosol)
   KEGG R05337; MetaNetX MNXR95008

12. T2ECR
   Crotonoyl-CoA + H+ + NADPH → Butanoyl-CoA + NADP+  (cytosol)
   Genes: k141_49_154

13. BNOCA
   Butanoyl-CoA + H+ + NADPH → Butanal + CoA + NADP+  (cytosol)
   Genes: k141_1_54 or k141_55_27

14. Butyryl-coA reductase (NADH), EC 1.2.1.10, 1.2.1.57, 1.2.1.87
   Butanoyl-CoA + H+ + NADH → Butanal + CoA + NAD+  (cytosol)
   Genes: k141_1_54 or k141_55_27
   Rhea 22968, 22969; KEGG R01172; MetaNetX MNXR96320

15. Acetoin dehydrogenase, EC 1.1.1.303
   R Acetoin + NAD+ → Diacetyl + H+ + NADH  (cytosol)
   Rhea 22900, 22901; KEGG R02855; MetaNetX MNXR95419

16. ACTD_1
   Diacetyl + NADH + H+ → R Acetoin + NAD+  (cytosol)
   Genes: k141_47_57

17. SAOR
   Diacetyl + NADH + H+ → S-acetoin + NAD+  (cytosol)
   Genes: k141_47_57